Styrene degradation in Listeria monocytogenes
Subsystem of 1639.993 (emmamglass/PATHGENN), a genome-scale metabolic model of Listeria monocytogenes. It holds 3 reactions and 7 genes.
The model file names no subsystems; reactions are grouped by the subsystem or pathway that their identifiers have in BiGG, VMH, KEGG or MetaCyc, so a group may be only a fragment of its pathway.
The model names genes by KEGG entries, such as fbt:D770_25305. These are probably homologs, not this organism's own genes.

1. Acrylamidase (rxn38278_c), EC 3.5.1.4
   Acrylamide + H2O → Acrylate + NH3  (cytosol)
   Genes: fbt:D770_25305 or lmt:LMRG_02147 or lagg:B0E33_10030 or lmo:lmo0849 or vei:Veis_0353

2. rxn03704 (rxn03704_c), EC 1.13.11.2
   3-Vinylcatechol + O2 → 2-Hydroxy-6-oxoocta-2,4,7-trienoate + H+  (cytosol)
   Genes: lmt:LMRG_00333

3. rxn03798 (rxn03798_c), EC 2.8.3.1
   Acetate + Lactoyl-CoA ⇌ Acetyl-CoA + L-Lactate  (cytosol)
   Genes: lmt:LMRG_01660

Genes: fbt:D770_25305, lmt:LMRG_02147, lagg:B0E33_10030, lmo:lmo0849, vei:Veis_0353, lmt:LMRG_00333, lmt:LMRG_01660